Pathway: Carbapenem biosynthesis - Lysobacter enzymogenes C3
KEGG pathway lez00332
Organism: Lysobacter enzymogenes C3 (Prokaryotes > Bacteria > other Gammaproteobacteria > Lysobacter)
Genes are placed on KEGG's reference pathway by orthology. The organism may not use every step.
Class: Metabolism > Biosynthesis of other secondary metabolites

[Reactions]
  L-Glutamate => L-Glutamyl 5-phosphate. ATP + L-Glutamate <=> ADP + L-Glutamyl 5-phosphate (R00239, EC 2.7.2.11). Catalysed by glutamate 5-kinase: proB (GLE_1844).
  L-Glutamyl 5-phosphate => L-Glutamate 5-semialdehyde. L-Glutamate 5-semialdehyde + Orthophosphate + NADP+ <=> L-Glutamyl 5-phosphate + NADPH + H+ (R03313, EC 1.2.1.41). Catalysed by glutamate-5-semialdehyde dehydrogenase: proA (GLE_1845).
